Organism: Homo sapiens
Category: Metabolic

Summary
A triglyceride (TG, triacylglycerol, TAG, or triacylglyceride) is an ester derived from glycerol and three fatty acids. Triglycerides are the main constituents of body fat in humans and other animals, as well as vegetable fat. They are also present in the blood to enable the bidirectional transference of adipose fat and blood glucose from the liver, and are a major component of human skin oils. (Wikipedia) De novo biosynthesis of triglycerides is also known as the phosphatidic acid pathway, and it is mainly associated with the liver and adipose tissue. All membrane-localized enzymes are coloured dark green in the image. First, dihydroxyacetone phosphate (or glycerone phosphate) from glycolysis is used by the cytosolic enzyme glycerol-3-phosphate dehydrogenase [NAD(+)] to synthesize sn-glycerol 3-phosphate. Second, the mitochondrial outer membrane enzyme glycerol-3-phosphate acyltransferase esterifies an acyl-group to the sn-1 position of sn-glycerol 3-phosphate to form 1-acyl-sn-glycerol 3-phosphate (lysophosphatidic acid or LPA). The next three steps are localized to the endoplasmic reticulum membrane. The enzyme 1-acyl-sn-glycerol-3-phosphate acyltransferase converts LPA into phosphatidic acid (1,2-diacyl-sn-glycerol 3-phosphate) by esterifying an acyl-group to the sn-2 position of the glycerol backbone. Next, magnesium-dependent phosphatidate phosphatase catalyzes the conversion of phosphatidic acid into diacylglycerol. Last, the enzyme diacylglycerol O-acyltransferase synthesizes triacylglycerol from diacylglycerol and a fatty acyl-CoA.

Reactions and transport
1. NADH + Dihydroxyacetone phosphate + Hydrogen Ion => NAD + Glycerol 3-phosphate; catalyst: Glycerol-3-phosphate dehydrogenase [NAD(+)], cytoplasmic (GPD1)
2. Dihomo-gamma-Linolenoyl-CoA + Glycerol 3-phosphate => Coenzyme A + LPA(20:3(8Z,11Z,14Z)/0:0); catalyst: Glycerol-3-phosphate acyltransferase 1, mitochondrial (GPAM)
3. Linoleoyl-CoA + LPA(20:3(8Z,11Z,14Z)/0:0) => Coenzyme A + PA(20:3(8Z,11Z,14Z)/18:2(9Z,12Z)); catalyst: 1-acyl-sn-glycerol-3-phosphate acyltransferase alpha (AGPAT1)
4. Water + PA(20:3(8Z,11Z,14Z)/18:2(9Z,12Z)) => DG(20:3(8Z,11Z,14Z)/18:2(9Z,12Z)/0:0) + Phosphate; catalyst: Phosphatidate phosphatase LPIN1 (LPIN1)
5. DG(20:3(8Z,11Z,14Z)/18:2(9Z,12Z)/0:0) + Eicosatetraenoyl-CoA => Coenzyme A + TG(20:3(8Z,11Z,14Z)/18:2(9Z,12Z)/20:4(8Z,11Z,14Z,17Z)); catalyst: Diacylglycerol O-acyltransferase 1 (DGAT1)

Linked pathways
Glycolysis via Dihydroxyacetone phosphate

Proteins
Glycerol-3-phosphate acyltransferase 1, mitochondrial (GPAM, Q9HCL2); Glycerol-3-phosphate dehydrogenase [NAD(+)], cytoplasmic (GPD1, P21695); 1-acyl-sn-glycerol-3-phosphate acyltransferase alpha (AGPAT1, Q99943); Diacylglycerol O-acyltransferase 1 (DGAT1, O75907); Phosphatidate phosphatase LPIN1 (LPIN1, Q14693)

Metabolites
Coenzyme A; DG(20:3(8Z,11Z,14Z)/18:2(9Z,12Z)/0:0); Dihomo-gamma-Linolenoyl-CoA; Dihydroxyacetone phosphate; Eicosatetraenoyl-CoA; Glycerol 3-phosphate; Hydrogen Ion; LPA(20:3(8Z,11Z,14Z)/0:0); Linoleoyl-CoA; NAD; NADH; PA(20:3(8Z,11Z,14Z)/18:2(9Z,12Z)); Phosphate; TG(20:3(8Z,11Z,14Z)/18:2(9Z,12Z)/20:4(8Z,11Z,14Z,17Z)); Water

References
PMID 18238778, PMID 21873652, PMID 16214399, PMID 8944226, PMID 24549054, PMID 7772607, PMID 14702039, PMID 17974005

Pathway: De Novo Triacylglycerol Biosynthesis TG(20:3(8Z,11Z,14Z)/18:2(9Z,12Z)/20:4(8Z,11Z,14Z,17Z)) (SMP0035036, PW035938)